Valine, leucine and isoleucine degradation in Streptococcus sp. FDAARGOS_522
Subsystem of 2420310.3 (emmamglass/Bacterial_Pathogens_GENRE_Database), a genome-scale metabolic model of Streptococcus sp. FDAARGOS_522. It holds 15 reactions and 5 genes.
The model file names no subsystems; reactions are grouped by the subsystem or pathway that their identifiers have in BiGG, VMH, KEGG or MetaCyc, so a group may be only a fragment of its pathway.
Gene identifiers with a prefix, such as lis:LIL_20263, appear to be sequence matches in KEGG and can belong to other species.

- L-methylmalonyl-CoA ⇌ Succinyl-CoA in the cytosol. (R)-Methylmalonyl-Coa Coa-Carbonylmutase (EC 5.4.99.2), encoded by lis:LIL_20263.
- 2-methyl-3-hydroxy-butyryl-CoA + NAD ⇌ 2-Methylacetoacetyl-CoA + NADH + H+ in the cytosol. (2S,3S)-3-hydroxy-2-methylbutanoyl-CoA:NAD+ oxidoreductase (EC 1.1.1.178, 1.1.1.35), encoded by sag:SAG1673.
- (2R)-3-hydroxy-2-methylpropanoate + NAD ⇌ (2S)-2-methyl-3-oxopropanoate + NADH + H+ in the cytosol. 3-Hydroxy-2-methylpropanoate:NAD+ oxidoreductase (EC 1.1.1.31, 1.1.1.35), encoded by sag:SAG1673.
- Methacrylyl-CoA + H2O ⇌ (S)-3-Hydroxyisobutyryl-CoA in the cytosol. (S)-3-Hydroxyisobutyryl-CoA hydro-lyase (EC 4.2.1.17), encoded by dex:HWD60_13890.
- Dimethylacryloyl-CoA + H2O ⇌ 3-Hydroxyisovaleryl-CoA in the cytosol. Enoyl-Coa Hydratase, 3-Hydroxyisovaleryl-Coa Forming (EC 4.2.1.17), encoded by dex:HWD60_13890.
- 2-methyl-3-hydroxy-butyryl-CoA ⇌ Tiglyl-CoA + H2O in the cytosol. Unsaturated Acyl-Coa Hydratase (EC 4.2.1.17), encoded by dex:HWD60_13890.
- L-Valine + 2-Oxoglutarate ⇌ L-Glutamate + 3-Methyl-2-oxobutanoate in the cytosol. Valine Transaminase (EC 2.6.1.42, 2.6.1.6), encoded by sag:SAG1152.
- 2-Oxoglutarate + L-Isoleucine ⇌ L-Glutamate + 3MOP in the cytosol. Isoleucine Transaminase (EC 2.6.1.42), encoded by sag:SAG1152.
- 2-Oxoglutarate + L-Leucine ⇌ L-Glutamate + 4MOP in the cytosol. BRANCHED-CHAINAMINOTRANSFERLEU-RXN (EC 2.6.1.42, 2.6.1.6, 2.6.1.67), encoded by sag:SAG1152.
- 4MOP + TPP + H+ ⇌ 3-Methyl-1-hydroxybutyl-TPP + CO2 in the cytosol. 3-methyl-2-oxobutanoate dehydrogenase, 4-Methyl-2-oxopentanoate transforming (EC 1.2.4.4), encoded by vbs:EGM51_15505.
- Lipoamide + 3-Methyl-1-hydroxybutyl-TPP ⇌ S-(3-Methylbutanoyl)-dihydrolipoamide-E + TPP + H+ in the cytosol. rxn07433 (EC 1.2.4.4), encoded by vbs:EGM51_15505.
- 2-Methyl-1-hydroxybutyl-TPP + Lipoamide ⇌ S-(2-Methylbutanoyl)-dihydrolipoamide-E + TPP + H+ in the cytosol. rxn07435 (EC 1.2.4.4), encoded by vbs:EGM51_15505.
- 3MOP + TPP + H+ ⇌ CO2 + 2-Methyl-1-hydroxybutyl-TPP in the cytosol. 3-methyl-2-oxobutanoate dehydrogenase, 3-Methyl-2-oxopentanoate transforming (EC 1.2.4.4), encoded by vbs:EGM51_15505.
- 2-Methyl-1-hydroxypropyl-TPP + Lipoamide ⇌ TPP + S-(2-Methylpropionyl)-dihydrolipoamide in the cytosol. 3-methyl-2-oxobutanoate dehydrogenase, 2-Methyl-1-hydroxypropyl-ThPP transforming (EC 1.2.4.4), encoded by vbs:EGM51_15505.
- TPP + H+ + 3-Methyl-2-oxobutanoate ⇌ CO2 + 2-Methyl-1-hydroxypropyl-TPP in the cytosol. 3-methyl-2-oxobutanoate dehydrogenase (EC 1.2.4.4), encoded by vbs:EGM51_15505.

Genes: lis:LIL_20263, sag:SAG1673, vbs:EGM51_15505, dex:HWD60_13890, sag:SAG1152